Folate metabolism in Streptococcus mutans ST6
Subsystem of AGORA2 Streptococcus mutans ST6, a genome-scale metabolic model of Streptococcus mutans ST6, version 2.01. It holds 26 reactions and 28 genes.

1. 4-amino-4-deoxychorismate synthase (ADCS), EC 2.6.1.85
   chorismate + L-glutamine => 4-amino-4-deoxychorismate + L-glutamate  (cytosol)
   Genes: 857117.3.142_21.peg

2. 5-Formyltetrahydrofolate:L-glutamate N-formiminotransferase (5MTHFGLUNFT)
   5-formyltetrahydrofolate(2-) + L-glutamate <=> H+ + N-Formyl-L-glutamate + 5,6,7,8-Tetrahydrofolate  (cytosol)
   Genes: WP_002297503.1 or SMU85_RS08795

3. Dihydrofolate Reductase (DHFR), EC 1.5.1.3
   7,8-Dihydrofolate + H+ + NADPH <=> NADP+ + 5,6,7,8-Tetrahydrofolate  (cytosol)
   Genes: 857117.3.1042_12.peg

4. TetrahydrofolateL-glutamate gamma-ligase (ADP-forming) (FPGS_tm), EC 6.3.2.17
   ATP + L-glutamate + 5,6,7,8-Tetrahydrofolate => ADP + H+ + phosphate + Tetrahydrofolyl-[Glu](2)  (cytosol)
   Genes: 857117.3.1025_11_19.peg or 857117.3.850_11_19.peg

5. Formate-Tetrahydrofolate Ligase (FTHFL), EC 6.3.2.17
   ATP + Formate + 5,6,7,8-Tetrahydrofolate => 10-Formyltetrahydrofolate + ADP + phosphate  (cytosol)
   Genes: SMU85_RS02175 or WP_002298472.1

6. Folylpolyglutamate Synthetase (10Fthf) (FPGS7), EC 6.3.2.17
   10-Formyltetrahydrofolate + ATP + 4 L-glutamate => 10-formyltetrahydrofolate-[Glu](5) + ADP + 3 H2O + H+ + phosphate  (cytosol)
   Genes: (SMU85_RS04335 or SMU85_RS05160) and (SMU85_RS04335 or SMU85_RS05160)

7. Methenyltetrahydrofolate Cyclohydrolase (MTHFC), EC 3.5.4.9
   H2O + 5,10-Methenyltetrahydrofolate <=> 10-Formyltetrahydrofolate + H+  (cytosol)
   Genes: (WP_002298472.1 or SMU85_RS02175) or (SMU85_RS03090 and SMU85_RS03090)

8. Glutamate formiminotransferase (EC 2.1.2.5) @ Glutamate formyltransferase (GLUFORT)
   5-Formiminotetrahydrofolate + L-glutamate <=> N-Formimidoyl-L-glutamate + H+ + 5,6,7,8-Tetrahydrofolate  (cytosol)
   Genes: WP_002297503.1 or SMU85_RS08795

9. Glycine Cleavage System (GLYCL), EC 2.1.2.10
   Glycine + NAD+ + 5,6,7,8-Tetrahydrofolate => CO2 + 5,10-Methylenetetrahydrofolate + NADH + Ammonium  (cytosol)
   Genes: WP_002298201.1 or SMU85_RS03675

10. methylenetetrahydrofolate reductase NADPH2 (METFR), EC 1.5.1.20
   5-Methyltetrahydrofolate + NADP+ <=> 2 H+ + 5,10-Methylenetetrahydrofolate + NADPH  (cytosol)
   Genes: SMU85_RS06990

11. Methylenetetrahydrofolate Dehydrogenase (NADP) (MTHFD), EC 1.5.1.5
   5,10-Methylenetetrahydrofolate + NADP+ <=> 5,10-Methenyltetrahydrofolate + NADPH  (cytosol)
   Genes: SMU85_RS03090 and SMU85_RS03090

12. aminomethyltransferase (FOMETR)
   5-formyltetrahydrofolate(2-) + H+ <=> H2O + 5,10-Methenyltetrahydrofolate  (cytosol)
   Genes: WP_002298201.1 or SMU85_RS03675

13. rxn03005 (THFHL)
   N2-Formyl-N1-(5-phospho-D-ribosyl)glycinamide + 2 H+ + 5,6,7,8-Tetrahydrofolate <=> N1-(5-Phospho-D-ribosyl)glycinamide + H2O + 5,10-Methenyltetrahydrofolate  (cytosol)
   Genes: WP_002298201.1 or SMU85_RS03675

14. dihydrofolate synthase (DHFS), EC 6.3.2.12
   ATP + Dihydropteroate + L-glutamate => ADP + 7,8-Dihydrofolate + H+ + phosphate  (cytosol)
   Genes: 857117.3.1025_11_19.peg or 857117.3.850_11_19.peg

15. dihydrofolate reductase (DHFOR2), EC 1.5.1.3
   7,8-Dihydrofolate + NADP+ <=> Folate + NADPH  (cytosol)
   Genes: SMU85_RS04250 or I6L88_RS04590 [WP_002262814.1]

16. alkaline phosphatase (Dihydroneopterin) (AKP1), EC 3.1.3.1
   7,8-dihydroneopterin 3-triphosphate(4-) + 3 H2O => Dihydroneopterin + 2 H+ + 3 phosphate  (cytosol)
   Genes: I6L88_RS05345 [WP_002267402.1]

17. dihydroneopterin aldolase (DHNPA), EC 4.1.2.25
   Dihydroneopterin => 2-Amino-4-hydroxy-6-hydroxymethyl-7,8-dihydropteridine + glycolaldehyde  (cytosol)
   Genes: 857117.3.1022_7.peg

18. dihydropteroate synthase (DHPS), EC 2.5.1.15
   2-Amino-4-hydroxy-6-hydroxymethyl-7,8-dihydropteridine + 4-Aminobenzoate => Dihydropteroate + H2O  (cytosol)
   Genes: (SMU85_RS04345 or WP_002268764.1) or WP_002264794.1

19. 2-amino-4-hydroxy-6-hydroxymethyldihydropteridine diphosphokinase (HPPK), EC 2.7.6.3
   2-Amino-4-hydroxy-6-hydroxymethyl-7,8-dihydropteridine + ATP => 2-Amino-4-hydroxy-6-hydroxymethyl-7,8-dihydropteridine diphosphate + AMP + H+  (cytosol)
   Genes: 857117.3.1021.peg

20. dihydropteroate synthase (FOLD3), EC 2.5.1.15
   2-Amino-4-hydroxy-6-hydroxymethyl-7,8-dihydropteridine diphosphate + 4-Aminobenzoate => Dihydropteroate + Diphosphate  (cytosol)
   Genes: 857117.3.1023.peg

21. Meso-diaminopimelate D-dehydrogenase (DAPMDH), EC 1.4.1.16
   meso-2,6-Diaminoheptanedioate + H2O + NADP+ <=> H+ + L-2-Amino-6-oxopimelate + NADPH + Ammonium  (cytosol)
   Genes: 857117.3.616.peg

22. 5-Formethyltetrahydrofolate Cyclo-Ligase (FTHFCL), EC 6.3.3.2
   5-formyltetrahydrofolate(2-) + ATP => ADP + 5,10-Methenyltetrahydrofolate + phosphate  (cytosol)
   Genes: (SMU85_RS02345 or WP_002268013.1) or WP_002298597.1

23. GTP 7, 8-8, 9-Dihydrolase (r0120), EC 3.5.4.16
   GTP + H2O => Formamidopyrimidine nucleoside triphosphate  (cytosol)
   Genes: SMU85_RS04340

24. Formamidopyrimidine Nucleoside Triphosphate 7, 8-8, 9-Dihydrolase (r0775), EC 3.5.4.16
   Formamidopyrimidine nucleoside triphosphate + H2O => 2,5-Diaminopyrimidine nucleoside triphosphate + Formate + H+  (cytosol)
   Genes: SMU85_RS04340

25. GTP 7, 8-8, 9-Dihydrolase (r0777), EC 3.5.4.16
   2,5-Diaminopyrimidine nucleoside triphosphate => 2,5-Diamino-6-(5-triphosphoryl-3,4-trihydroxy-2-oxopentyl)- amino-4-oxopyrimidine  (cytosol)
   Genes: SMU85_RS04340

26. 2-Amino-4-Hydroxy-6- (Erythro-1, 2, 3-Trihydroxypropyl) Dihydropteridine Triphosphate 7, 8-8, 9-Dihydrolase (r0708), EC 3.5.4.16
   7,8-dihydroneopterin 3-triphosphate(4-) + H2O => 2,5-Diamino-6-(5-triphosphoryl-3,4-trihydroxy-2-oxopentyl)- amino-4-oxopyrimidine  (cytosol)
   Genes: SMU85_RS04340